Ochrobactrum_A_rhizosphaerae_MAG_01_testmultiplegenomes (TheMEMOLab/SalmonMicrobialGenomeAtlas_SMGA): Reactions with no subsystem (part 3 of 3)
Organism: an organism or community that the file does not name
270 reactions and 220 genes.

182. 3 hydroxyacyl acyl carrier protein dehydratase n C4 0 (R_rxn07981), EC 4.2.1.58
   (3R)-3-Hydroxyacyl-[acyl-carrier protein] <=> H2O + But-2-enoyl-[acyl-carrier protein]  (cytosol)
   Genes: Ochrobactrum_A_rhizosphaerae_MAG_01__testmultiplegenomes.RAST.CDS.567

183. N Acetyl D glucosamineanhydrousN Acetylmuramyl tripeptide amidase periplasm (R_rxn08073)
   H2O + N-Acetyl-D-glucosamine(anhydrous)N-Acetylmuramyl-tripeptide <=> L-alanine-D-glutamate-meso-2,6-diaminoheptanedioate + N-Acetyl-D-glucosamine(anhydrous)N-Acetylmuramic acid  (cytosol)
   Genes: Ochrobactrum_A_rhizosphaerae_MAG_01__testmultiplegenomes.RAST.CDS.2281

184. anhydrous N Acetylmuramyl tripeptide amidase (R_rxn08123)
   H2O + 1,6-anhydrous-N-Acetylmuramyl-tripeptide <=> L-alanine-D-glutamate-meso-2,6-diaminoheptanedioate + 1,6-anhydrous-N-Acetylmuramate  (cytosol)
   Genes: Ochrobactrum_A_rhizosphaerae_MAG_01__testmultiplegenomes.RAST.CDS.2281

185. anhydrous N Acetylmuramyl tetrapeptide amidase (R_rxn08124)
   H2O + 1,6-anhydrous-N-Acetylmuramyl-tetrapeptide <=> 1,6-anhydrous-N-Acetylmuramate + L-alanine-D-glutamate-meso-2,6-diaminoheptanedioate-D-alanine  (cytosol)
   Genes: Ochrobactrum_A_rhizosphaerae_MAG_01__testmultiplegenomes.RAST.CDS.2281

186. 1 6 anhydrous N Acetylmuramate kinase (R_rxn08136)
   ATP + H2O + 1,6-anhydrous-N-Acetylmuramate => ADP + N-acetylmuramate 6-phosphate  (cytosol)
   Genes: Ochrobactrum_A_rhizosphaerae_MAG_01__testmultiplegenomes.RAST.CDS.2272

187. 1 tetradecanoyl sn glycerol 3 phosphate O acyltransferase n C14 0 (R_rxn08084), EC 2.3.1.51
   H+ + Myristoyl-ACP (n-C14:0ACP) + 1-tetradecanoyl-sn-glycerol 3-phosphate => ACP + 1,2-ditetradecanoyl-sn-glycerol 3-phosphate  (cytosol)
   Genes: Ochrobactrum_A_rhizosphaerae_MAG_01__testmultiplegenomes.RAST.CDS.1417 or Ochrobactrum_A_rhizosphaerae_MAG_01__testmultiplegenomes.RAST.CDS.3013

188. CDP diacylglycerol synthetase n C14 0 (R_rxn08307), EC 2.7.7.41
   CTP + 1,2-ditetradecanoyl-sn-glycerol 3-phosphate => H+ + Diphosphate + CDP-1,2-ditetradecanoylglycerol  (cytosol)
   Genes: Ochrobactrum_A_rhizosphaerae_MAG_01__testmultiplegenomes.RAST.CDS.2980

189. 1 octadec 7 enoyl sn glycerol 3 phosphate O acyltransferase n C18 1 (R_rxn08089), EC 2.3.1.51
   H+ + 1-octadec-11-enoyl-sn-glycerol 3-phosphate + Cis-octadec-11-enoyl-[acyl-carrier protein] (n-C18:1) => ACP + 1,2-dioctadec-11-enoyl-sn-glycerol 3-phosphate  (cytosol)
   Genes: Ochrobactrum_A_rhizosphaerae_MAG_01__testmultiplegenomes.RAST.CDS.1417 or Ochrobactrum_A_rhizosphaerae_MAG_01__testmultiplegenomes.RAST.CDS.3013

190. diacylglycerol kinase n C18 1 (R_rxn08300), EC 2.7.1.107
   ATP + 1,2-Diacyl-sn-glycerol (dioctadec-11-enoyl, n-C18:1) <=> ADP + 1,2-dioctadec-11-enoyl-sn-glycerol 3-phosphate  (cytosol)
   Genes: Ochrobactrum_A_rhizosphaerae_MAG_01__testmultiplegenomes.RAST.CDS.2650

191. CDP diacylglycerol synthetase n C18 1 (R_rxn08312), EC 2.7.7.41
   CTP + 1,2-dioctadec-11-enoyl-sn-glycerol 3-phosphate => H+ + Diphosphate + CDP-1,2-dioctadec-11-enoylglycerol  (cytosol)
   Genes: Ochrobactrum_A_rhizosphaerae_MAG_01__testmultiplegenomes.RAST.CDS.2980

192. apolipoprotein N acyltransferase phosphatidylethanolamine periplasm (R_rxn08119)
   alipp + Phosphatidylethanolamine (dihexadecanoyl, n-C16:0) <=> H+ + 2-Acyl-sn-glycero-3-phosphoethanolamine (n-C16:0) + lipp  (cytosol)
   Genes: Ochrobactrum_A_rhizosphaerae_MAG_01__testmultiplegenomes.RAST.CDS.3008

193. apolipoprotein N acyltransferase phosphatidylglycerol periplasm (R_rxn08120)
   alipp + Phosphatidylglycerol (dihexadecanoyl, n-C16:0) <=> H+ + lipp + 2-Acyl-sn-glycero-3-phosphoglycerol (n-C16:0)  (cytosol)
   Genes: Ochrobactrum_A_rhizosphaerae_MAG_01__testmultiplegenomes.RAST.CDS.3008

194. diacylglycerol kinase n C12 0 (R_rxn08294), EC 2.7.1.107
   ATP + 1,2-Diacyl-sn-glycerol (didodecanoyl, n-C12:0) => ADP + 1,2-didodecanoyl-sn-glycerol 3-phosphate  (cytosol)
   Genes: Ochrobactrum_A_rhizosphaerae_MAG_01__testmultiplegenomes.RAST.CDS.2650

195. CDP diacylglycerol synthetase n C12 0 (R_rxn08306), EC 2.7.7.41
   CTP + 1,2-didodecanoyl-sn-glycerol 3-phosphate => H+ + Diphosphate + CDP-1,2-didodecanoylglycerol  (cytosol)
   Genes: Ochrobactrum_A_rhizosphaerae_MAG_01__testmultiplegenomes.RAST.CDS.2980

196. diacylglycerol kinase n C14 0 (R_rxn08295), EC 2.7.1.107
   ATP + 1,2-Diacyl-sn-glycerol (ditetradecanoyl, n-C14:0) => ADP + 1,2-ditetradecanoyl-sn-glycerol 3-phosphate  (cytosol)
   Genes: Ochrobactrum_A_rhizosphaerae_MAG_01__testmultiplegenomes.RAST.CDS.2650

197. diacylglycerol kinase n C14 1 (R_rxn08296), EC 2.7.1.107
   ATP + 1,2-Diacyl-sn-glycerol (ditetradec-7-enoyl, n-C14:1) => ADP + 1,2-ditetradec-7-enoyl-sn-glycerol 3-phosphate  (cytosol)
   Genes: Ochrobactrum_A_rhizosphaerae_MAG_01__testmultiplegenomes.RAST.CDS.2650

198. CDP diacylglycerol synthetase n C14 1 (R_rxn08308), EC 2.7.7.41
   CTP + 1,2-ditetradec-7-enoyl-sn-glycerol 3-phosphate => H+ + Diphosphate + CDP-1,2-ditetradec-7-enoylglycerol  (cytosol)
   Genes: Ochrobactrum_A_rhizosphaerae_MAG_01__testmultiplegenomes.RAST.CDS.2980

199. diacylglycerol kinase n C16 0 (R_rxn08297), EC 2.7.1.107
   ATP + 1,2-Diacyl-sn-glycerol (dihexadecanoyl, n-C16:0) => ADP + 1,2-dihexadecanoyl-sn-glycerol 3-phosphate  (cytosol)
   Genes: Ochrobactrum_A_rhizosphaerae_MAG_01__testmultiplegenomes.RAST.CDS.2650

200. CDP diacylglycerol synthetase n C16 0 (R_rxn08309), EC 2.7.7.41
   CTP + 1,2-dihexadecanoyl-sn-glycerol 3-phosphate => H+ + Diphosphate + CDP-1,2-dihexadecanoylglycerol  (cytosol)
   Genes: Ochrobactrum_A_rhizosphaerae_MAG_01__testmultiplegenomes.RAST.CDS.2980

201. diacylglycerol kinase n C16 1 (R_rxn08298), EC 2.7.1.107
   ATP + 1,2-Diacyl-sn-glycerol (dihexadec-9-enoyl, n-C16:1) => ADP + 1,2-dihexadec-9-enoyl-sn-glycerol 3-phosphate  (cytosol)
   Genes: Ochrobactrum_A_rhizosphaerae_MAG_01__testmultiplegenomes.RAST.CDS.2650

202. CDP diacylglycerol synthetase n C16 1 (R_rxn08310), EC 2.7.7.41
   CTP + 1,2-dihexadec-9-enoyl-sn-glycerol 3-phosphate => H+ + Diphosphate + CDP-1,2-dihexadec-9-enoylglycerol  (cytosol)
   Genes: Ochrobactrum_A_rhizosphaerae_MAG_01__testmultiplegenomes.RAST.CDS.2980

203. diacylglycerol kinase n C18 0 (R_rxn08299), EC 2.7.1.107
   ATP + 1,2-Diacyl-sn-glycerol (dioctadecanoyl, n-C18:0) => ADP + 1,2-dioctadecanoyl-sn-glycerol 3-phosphate  (cytosol)
   Genes: Ochrobactrum_A_rhizosphaerae_MAG_01__testmultiplegenomes.RAST.CDS.2650

204. CDP diacylglycerol synthetase n C18 0 (R_rxn08311), EC 2.7.7.41
   CTP + 1,2-dioctadecanoyl-sn-glycerol 3-phosphate => H+ + Diphosphate + CDP-1,2-dioctadecanoylglycerol  (cytosol)
   Genes: Ochrobactrum_A_rhizosphaerae_MAG_01__testmultiplegenomes.RAST.CDS.2980

205. RXN0 382c (R_rxn08380), EC 2.7.1.-
   ATP + 1-deoxy-D-xylulose => H+ + ADP + 1-deoxy-D-xylulose 5-phosphate  (cytosol)
   Genes: Ochrobactrum_A_rhizosphaerae_MAG_01__testmultiplegenomes.RAST.CDS.3268 or Ochrobactrum_A_rhizosphaerae_MAG_01__testmultiplegenomes.RAST.CDS.1795

206. myristoyl CoA hydrolase (R_rxn08441), EC 3.1.2.2
   H2O + Tetradecanoyl-CoA (n-C14:0CoA) => H+ + CoA + Tetradecanoate (n-C14:0)  (cytosol)
   Genes: Ochrobactrum_A_rhizosphaerae_MAG_01__testmultiplegenomes.RAST.CDS.1447

207. fatty acid CoA thioesterase tetradecenoate (R_rxn08442)
   H2O + Tetradecenoyl-CoA;(2E)-Tetradecenoyl-CoA => 2 H+ + CoA + Tetradecenoate (n-C14:1)  (cytosol)
   Genes: Ochrobactrum_A_rhizosphaerae_MAG_01__testmultiplegenomes.RAST.CDS.1447

208. enterobactin FeIII binding spontaneous (R_rxn08502)
   Enterochelin + Iron (Fe3+) => Fe-enterobactin  (extracellular space)
   Genes: unknown gene

209. Glycolate oxidase (R_rxn08655)
   Glycolate + Ubiquinone-8 => Glyoxylate + Ubiquinol-8  (cytosol)
   Genes: Ochrobactrum_A_rhizosphaerae_MAG_01__testmultiplegenomes.RAST.CDS.1663 and Ochrobactrum_A_rhizosphaerae_MAG_01__testmultiplegenomes.RAST.CDS.1664 and Ochrobactrum_A_rhizosphaerae_MAG_01__testmultiplegenomes.RAST.CDS.1662

210. LPS heptose kinase I LPS core synthesis (R_rxn08708)
   ATP + Heptosyl-heptosyl-kdo2-lipidA => 4 H+ + ADP + Phospho-heptosyl-heptosyl-kdo2-lipidA  (cytosol)
   Genes: unknown gene

211. heptosyltransferase III LPS core synthesis (R_rxn08712)
   ADP-L-glycero-D-manno-heptose + Phospho-heptosyl-heptosyl-kdo2-lipidA => ADP + Heptosyl-phospho-heptosyl-heptosyl-kdo2-lipidA  (cytosol)
   Genes: unknown gene

212. LPS heptose kinase II LPS core synthesis (R_rxn08709)
   ATP + Heptosyl-phospho-heptosyl-heptosyl-kdo2-lipidA => H+ + ADP + Phospho-heptosyl-phospho-heptosyl-heptosyl-kdo2-lipidA  (cytosol)
   Genes: unknown gene

213. 3 deoxy D manno octulosonic acid transferase III LPS core biosynthesis (R_rxn08954)
   CMP-3-deoxy-D-manno-octulosonate + Phospho-heptosyl-phospho-heptosyl-heptosyl-kdo2-lipidA => H+ + CMP + Kdo-phospho-heptosyl-phospho-heptosyl-heptosyl-kdo2-lipidA  (cytosol)
   Genes: unknown gene

214. rhamnosyltransferase I LPS core biosynthesis (R_rxn09225)
   4 H+ + DTDP-L-rhamnose + Kdo-phospho-heptosyl-phospho-heptosyl-heptosyl-kdo2-lipidA => DTDP + Inner core oligosaccharide lipid A (E coli)  (cytosol)
   Genes: unknown gene

215. glucosyltransferase I LPS core synthesis (R_rxn08618)
   UDPglucose + Inner core oligosaccharide lipid A (E coli) => 4 H+ + UDP + Glucosyl-inner core oligosaccharide lipid A  (cytosol)
   Genes: unknown gene

216. galactosyltransferase I LPS core synthesis (R_rxn08583)
   UDPglucose + Glucosyl-inner core oligosaccharide lipid A => UDP + Galactosyl-glucosyl-inner core oligosaccharide lipid A  (cytosol)
   Genes: unknown gene

217. glucosyltransferase II LPS core synthesis (R_rxn08619)
   UDPglucose + Galactosyl-glucosyl-inner core oligosaccharide lipid A => UDP + Glucosyl-galactosyl-glucosyl-inner core oligosaccharide lipid A  (cytosol)
   Genes: unknown gene

218. glucosyltransferase III LPS core synthesis (R_rxn08620)
   UDPglucose + Glucosyl-galactosyl-glucosyl-inner core oligosaccharide lipid A => UDP + Glucosyl-glucosyl-galactosyl-glucosyl-inner core oligosaccharide lipid A  (cytosol)
   Genes: unknown gene

219. heptosyltransferase IV LPS core synthesis (R_rxn08713)
   ADP-L-glycero-D-manno-heptose + Glucosyl-glucosyl-galactosyl-glucosyl-inner core oligosaccharide lipid A => ADP + Core oligosaccharide lipid A  (cytosol)
   Genes: unknown gene

220. lactate oxidation (R_rxn08792), EC 1.1.2.3
   L-Lactate + Ubiquinone-8 => Pyruvate + Ubiquinol-8  (cytosol)
   Genes: Ochrobactrum_A_rhizosphaerae_MAG_01__testmultiplegenomes.RAST.CDS.2506

221. Lysophospholipase L2 2 acylglycerophosphotidate n C14 1 (R_rxn08819), EC 3.1.1.5
   H2O + 2-tetradec-7-enoyl-sn-glycerol 3-phosphate => 2 H+ + Glycerol 3-phosphate + Tetradecenoate (n-C14:1)  (cytosol)
   Genes: Ochrobactrum_A_rhizosphaerae_MAG_01__testmultiplegenomes.RAST.CDS.3931 or (Ochrobactrum_A_rhizosphaerae_MAG_01__testmultiplegenomes.RAST.CDS.995 or Ochrobactrum_A_rhizosphaerae_MAG_01__testmultiplegenomes.RAST.CDS.184)

222. Lysophospholipase L2 2 acylglycerophosphoethanolamine n C14 1 (R_rxn08840), EC 3.1.1.5
   H2O + 2-Acyl-sn-glycero-3-phosphoethanolamine (n-C14:1) => H+ + Sn-Glycero-3-phosphoethanolamine + Tetradecenoate (n-C14:1)  (cytosol)
   Genes: Ochrobactrum_A_rhizosphaerae_MAG_01__testmultiplegenomes.RAST.CDS.3931 or (Ochrobactrum_A_rhizosphaerae_MAG_01__testmultiplegenomes.RAST.CDS.184 or Ochrobactrum_A_rhizosphaerae_MAG_01__testmultiplegenomes.RAST.CDS.995)

223. Lysophospholipase L2 2 acylglycerophosphoglycerol n C14 1 (R_rxn08847), EC 3.1.1.5
   H2O + 2-Acyl-sn-glycero-3-phosphoglycerol (n-C14:1) => H+ + Tetradecenoate (n-C14:1) + Glycerophosphoglycerol  (cytosol)
   Genes: Ochrobactrum_A_rhizosphaerae_MAG_01__testmultiplegenomes.RAST.CDS.3931 or (Ochrobactrum_A_rhizosphaerae_MAG_01__testmultiplegenomes.RAST.CDS.184 or Ochrobactrum_A_rhizosphaerae_MAG_01__testmultiplegenomes.RAST.CDS.995)

224. murein D D carboxypeptidase murein5px4p periplasm (R_rxn08890), EC 3.4.16.4
   H2O + Two disacharide linked murein units, pentapeptide crosslinked tetrapeptide (A2pm->D-ala) (middle of chain) <=> D-Alanine + Two disacharide linked murein units, tetrapeptide corsslinked tetrapeptide (A2pm->D-ala) (middle of chain)  (cytosol)
   Genes: Ochrobactrum_A_rhizosphaerae_MAG_01__testmultiplegenomes.RAST.CDS.3496 or Ochrobactrum_A_rhizosphaerae_MAG_01__testmultiplegenomes.RAST.CDS.3353 or Ochrobactrum_A_rhizosphaerae_MAG_01__testmultiplegenomes.RAST.CDS.1925 or Ochrobactrum_A_rhizosphaerae_MAG_01__testmultiplegenomes.RAST.CDS.1591 or Ochrobactrum_A_rhizosphaerae_MAG_01__testmultiplegenomes.RAST.CDS.2598 or Ochrobactrum_A_rhizosphaerae_MAG_01__testmultiplegenomes.RAST.CDS.2516

225. murein D D carboxypeptidase murein5p4p periplasm (R_rxn08893), EC 3.4.16.4
   H2O + Two linked disacharide pentapeptide and tetrapeptide murein units (uncrosslinked, middle of chain) <=> D-Alanine + Two linked disacharide tetrapeptide murein units (uncrosslinked, middle of chain)  (cytosol)
   Genes: Ochrobactrum_A_rhizosphaerae_MAG_01__testmultiplegenomes.RAST.CDS.1591 or Ochrobactrum_A_rhizosphaerae_MAG_01__testmultiplegenomes.RAST.CDS.1925 or Ochrobactrum_A_rhizosphaerae_MAG_01__testmultiplegenomes.RAST.CDS.2516 or Ochrobactrum_A_rhizosphaerae_MAG_01__testmultiplegenomes.RAST.CDS.2598 or Ochrobactrum_A_rhizosphaerae_MAG_01__testmultiplegenomes.RAST.CDS.3353 or Ochrobactrum_A_rhizosphaerae_MAG_01__testmultiplegenomes.RAST.CDS.3496

226. UDP N acetylmuramoyl L alanyl D gamma glutamyl meso 2 6 diaminopimelate D alanine L D carboxypeptidase (R_rxn09359)
   H2O + UDP-N-acetylmuramoyl-L-alanyl-D-gamma-glutamyl-meso-2,6-diaminopimelate-D-alanine <=> D-Alanine + UDP-N-acetylmuramoyl-L-alanyl-D-gamma-glutamyl-meso-2,6-diaminopimelate  (cytosol)
   Genes: Ochrobactrum_A_rhizosphaerae_MAG_01__testmultiplegenomes.RAST.CDS.349

227. murein D D endopeptidase murein4px4px4p periplasm (R_rxn08898)
   H2O + Three disacharide linked murein units (tetrapeptide crosslinked tetrapeptide (A2pm->D-ala) & tetrapeptide corsslinked tetrapeptide (A2pm->D-ala)) (middle of chain) <=> Three disacharide linked murein units (tetrapeptide crosslinked tetrapeptide (A2pm->D-ala), one uncrosslinked tetrapaptide) (middle of chain)  (cytosol)
   Genes: Ochrobactrum_A_rhizosphaerae_MAG_01__testmultiplegenomes.RAST.CDS.3496 or Ochrobactrum_A_rhizosphaerae_MAG_01__testmultiplegenomes.RAST.CDS.3353 or Ochrobactrum_A_rhizosphaerae_MAG_01__testmultiplegenomes.RAST.CDS.2516 or Ochrobactrum_A_rhizosphaerae_MAG_01__testmultiplegenomes.RAST.CDS.2598 or Ochrobactrum_A_rhizosphaerae_MAG_01__testmultiplegenomes.RAST.CDS.1925 or Ochrobactrum_A_rhizosphaerae_MAG_01__testmultiplegenomes.RAST.CDS.1591

228. RXN0 5107c (R_rxn09014), EC 3.6.1.-
   H2O + DTTP => 2 H+ + Diphosphate + DTMP  (cytosol)
   Genes: Ochrobactrum_A_rhizosphaerae_MAG_01__testmultiplegenomes.RAST.CDS.2622

229. phosphoadenylyl sulfate reductase glutaredoxin (R_rxn09069), EC 1.8.4.8
   3'-Phosphoadenylyl sulfate + grxr <=> H+ + Adenosine 3',5'-bisphosphate + Sulfite + grxo  (cytosol)
   Genes: Ochrobactrum_A_rhizosphaerae_MAG_01__testmultiplegenomes.RAST.CDS.137

230. ribonucleoside diphosphate reductase GDP glutaredoxin (R_rxn09232)
   GDP + grxr <=> H2O + DGDP + grxo  (cytosol)
   Genes: Ochrobactrum_A_rhizosphaerae_MAG_01__testmultiplegenomes.RAST.CDS.137

231. ribonucleoside diphosphate reductase UDP glutaredoxin (R_rxn09234)
   UDP + grxr <=> H2O + DUDP + grxo  (cytosol)
   Genes: Ochrobactrum_A_rhizosphaerae_MAG_01__testmultiplegenomes.RAST.CDS.137

232. Adenosine 3 5 bisphosphate 3 phosphohydrolase (R_rxn00137), EC 3.1.3.7
   H2O + Adenosine 3',5'-bisphosphate => Phosphate + AMP  (cytosol)
   Genes: Ochrobactrum_A_rhizosphaerae_MAG_01__testmultiplegenomes.RAST.CDS.1706

233. polyphosphate kinase (R_rxn09176), EC 2.7.4.1
   ATP + Phosphate <=> ADP + Diphosphate  (cytosol)
   Genes: Ochrobactrum_A_rhizosphaerae_MAG_01__testmultiplegenomes.RAST.CDS.3731

234. Sulfate adenyltransferase (R_rxn09240)
   ATP + H2O + GTP + Sulfate => H+ + Phosphate + Diphosphate + GDP + Adenosine 5'-phosphosulfate  (cytosol)
   Genes: Ochrobactrum_A_rhizosphaerae_MAG_01__testmultiplegenomes.RAST.CDS.1704 and Ochrobactrum_A_rhizosphaerae_MAG_01__testmultiplegenomes.RAST.CDS.1705

235. AMP sulfite thioredoxin disulfide oxidoreductaseadenosine 5 phosphosulfate forming (R_rxn05256), EC 1.8.4.10
   Adenosine 5'-phosphosulfate + Reduced thioredoxin => H+ + AMP + Sulfite + Oxidized thioredoxin  (cytosol)
   Genes: Ochrobactrum_A_rhizosphaerae_MAG_01__testmultiplegenomes.RAST.CDS.1694

236. peptide methionine thioredoxin disulfide S oxidoreductase (R_rxn07438), EC 1.8.4.12
   H2O + Oxidized thioredoxin + peptmet_L <=> Reduced thioredoxin + peptmetox_L  (cytosol)
   Genes: Ochrobactrum_A_rhizosphaerae_MAG_01__testmultiplegenomes.RAST.CDS.1153

237. O3 acetyl L serine thiosulfate 2 amino 2 carboxyethyltransferase reducing L cysteine forming (R_rxn05733), EC 2.5.1.47, 2.5.1.49
   O-Acetyl-L-serine + Thiosulfate + Reduced thioredoxin => H+ + Acetate + Sulfite + L-Cysteine + Oxidized thioredoxin  (cytosol)
   Genes: Ochrobactrum_A_rhizosphaerae_MAG_01__testmultiplegenomes.RAST.CDS.2303

238. NTRARz (R_rxn10966)
   H2O + Oxidized thioredoxin + Nitrite => Nitrate + Reduced thioredoxin  (cytosol)
   Genes: unknown gene

239. hydrogen peroxide reductase thioredoxin (R_rxn09296), EC 1.11.1.-
   Hydrogen peroxide + Reduced thioredoxin => 2 H2O + Oxidized thioredoxin  (cytosol)
   Genes: Ochrobactrum_A_rhizosphaerae_MAG_01__testmultiplegenomes.RAST.CDS.2275

240. Guanylate kinase (R_rxn09562)
   H+ + GMP + DATP => GDP + DADP  (cytosol)
   Genes: unknown gene

241. NAD kinase dTTP (R_rxn10060), EC 2.7.1.23
   NAD+ + DTTP => H+ + NADP+ + DTDP  (cytosol)
   Genes: Ochrobactrum_A_rhizosphaerae_MAG_01__testmultiplegenomes.RAST.CDS.154

242. succinate dehyrdogenase (R_rxn10126)
   FADH2 + Ubiquinone-8 => H+ + FAD + Ubiquinol-8  (cytosol)
   Genes: Ochrobactrum_A_rhizosphaerae_MAG_01__testmultiplegenomes.RAST.CDS.1456 or Ochrobactrum_A_rhizosphaerae_MAG_01__testmultiplegenomes.RAST.CDS.1455

243. isoheptadecanoyl Diacylglycerol kinase (R_rxn10253), EC 2.7.1.107
   ATP + 12dihdglyc <=> ADP + pai17  (cytosol)
   Genes: Ochrobactrum_A_rhizosphaerae_MAG_01__testmultiplegenomes.RAST.CDS.2650

244. isoheptadecanoyl phosphatidate cytidylyltransferase (R_rxn10220), EC 2.7.7.41
   CTP + pai17 => H+ + Diphosphate + cdpdihpdecg  (cytosol)
   Genes: Ochrobactrum_A_rhizosphaerae_MAG_01__testmultiplegenomes.RAST.CDS.2980

245. anteisoheptadecanoyl Diacylglycerol kinase (R_rxn10254), EC 2.7.1.107
   ATP + 12daihdglyc <=> ADP + paai17  (cytosol)
   Genes: Ochrobactrum_A_rhizosphaerae_MAG_01__testmultiplegenomes.RAST.CDS.2650

246. anteisoheptadecanoyl phosphatidate cytidylyltransferase (R_rxn10221), EC 2.7.7.41
   CTP + paai17 => H+ + Diphosphate + cdpdaihpdecg  (cytosol)
   Genes: Ochrobactrum_A_rhizosphaerae_MAG_01__testmultiplegenomes.RAST.CDS.2980

247. isotetradecanoyl Diacylglycerol kinase (R_rxn10255), EC 2.7.1.107
   ATP + 12ditdglyc <=> ADP + pai14  (cytosol)
   Genes: Ochrobactrum_A_rhizosphaerae_MAG_01__testmultiplegenomes.RAST.CDS.2650

248. isotetradecanoyl phosphatidate cytidylyltransferase (R_rxn10222), EC 2.7.7.41
   CTP + pai14 => H+ + Diphosphate + cdpditdecg  (cytosol)
   Genes: Ochrobactrum_A_rhizosphaerae_MAG_01__testmultiplegenomes.RAST.CDS.2980

249. isopentadecanoyl Diacylglycerol kinase (R_rxn10256), EC 2.7.1.107
   ATP + 12dipdglyc <=> ADP + pai15  (cytosol)
   Genes: Ochrobactrum_A_rhizosphaerae_MAG_01__testmultiplegenomes.RAST.CDS.2650

250. isopentadecanoyl phosphatidate cytidylyltransferase (R_rxn10223), EC 2.7.7.41
   CTP + pai15 => H+ + Diphosphate + cdpdipdecg  (cytosol)
   Genes: Ochrobactrum_A_rhizosphaerae_MAG_01__testmultiplegenomes.RAST.CDS.2980

251. anteisopentadecanoyl Diacylglycerol kinase (R_rxn10257), EC 2.7.1.107
   ATP + 12daipdglyc <=> ADP + paai15  (cytosol)
   Genes: Ochrobactrum_A_rhizosphaerae_MAG_01__testmultiplegenomes.RAST.CDS.2650

252. anteisopentadecanoyl phosphatidate cytidylyltransferase (R_rxn10224), EC 2.7.7.41
   CTP + paai15 => H+ + Diphosphate + cdpdaipdecg  (cytosol)
   Genes: Ochrobactrum_A_rhizosphaerae_MAG_01__testmultiplegenomes.RAST.CDS.2980

253. isohexadecanoyl Diacylglycerol kinase (R_rxn10258), EC 2.7.1.107
   ATP + 12dixdglyc => ADP + pai16  (cytosol)
   Genes: Ochrobactrum_A_rhizosphaerae_MAG_01__testmultiplegenomes.RAST.CDS.2650

254. isohexadecanoyl phosphatidate cytidylyltransferase (R_rxn10225), EC 2.7.7.41
   CTP + pai16 => H+ + Diphosphate + cdpdihdecg  (cytosol)
   Genes: Ochrobactrum_A_rhizosphaerae_MAG_01__testmultiplegenomes.RAST.CDS.2980

255. 4 phosphonooxythreonine NAD oxidoreductase (R_rxn11663), EC 1.1.1.262
   NAD+ + O-Phospho-4-hydroxy-L-threonine => CO2 + NADH + 3a2opp  (cytosol)
   Genes: Ochrobactrum_A_rhizosphaerae_MAG_01__testmultiplegenomes.RAST.CDS.3059

256. Methyltransferase (R_rxn11944), EC 2.1.1.-
   S-Adenosyl-L-methionine + thglu => H+ + S-Adenosyl-L-homocysteine + 5mthglu  (cytosol)
   Genes: Ochrobactrum_A_rhizosphaerae_MAG_01__testmultiplegenomes.RAST.CDS.149

257. R05611 (R_rxn12008), EC 2.5.1.-
   Isopentenyl diphosphate + All-trans-Heptaprenyl diphosphate => H+ + Diphosphate + All-trans-Octaprenyl diphosphate  (cytosol)
   Genes: unknown gene

258. 2 octaprenylphenol hydroxylase (R_rxn12225)
   O2 + 2 2-Octaprenylphenol => 2 2-Octaprenyl-6-hydroxyphenol  (cytosol)
   Genes: unknown gene

259. methionyl aminopeptidase (R_rxn12638)
   H2O + Glycylproline => Glycine + L-Proline  (cytosol)
   Genes: (Ochrobactrum_A_rhizosphaerae_MAG_01__testmultiplegenomes.RAST.CDS.2260 or Ochrobactrum_A_rhizosphaerae_MAG_01__testmultiplegenomes.RAST.CDS.1027 or Ochrobactrum_A_rhizosphaerae_MAG_01__testmultiplegenomes.RAST.CDS.465) or Ochrobactrum_A_rhizosphaerae_MAG_01__testmultiplegenomes.RAST.CDS.1106 or Ochrobactrum_A_rhizosphaerae_MAG_01__testmultiplegenomes.RAST.CDS.3064 or Ochrobactrum_A_rhizosphaerae_MAG_01__testmultiplegenomes.RAST.CDS.2315

260. proline oxidase (R_rxn13741), EC 1.5.1.2
   L-Proline + Ubiquinone-8 => H+ + 1-Pyrroline-5-carboxylate + Ubiquinol-8  (cytosol)
   Genes: Ochrobactrum_A_rhizosphaerae_MAG_01__testmultiplegenomes.RAST.CDS.3574

261. RXN0 6979c (R_rxn12643), EC 3.4.13.18
   H2O + L alaninylleucine => L-Alanine + L-Leucine  (cytosol)
   Genes: (Ochrobactrum_A_rhizosphaerae_MAG_01__testmultiplegenomes.RAST.CDS.1027 or Ochrobactrum_A_rhizosphaerae_MAG_01__testmultiplegenomes.RAST.CDS.2260 or Ochrobactrum_A_rhizosphaerae_MAG_01__testmultiplegenomes.RAST.CDS.465) or Ochrobactrum_A_rhizosphaerae_MAG_01__testmultiplegenomes.RAST.CDS.1106 or Ochrobactrum_A_rhizosphaerae_MAG_01__testmultiplegenomes.RAST.CDS.3064 or Ochrobactrum_A_rhizosphaerae_MAG_01__testmultiplegenomes.RAST.CDS.2315

262. Protein biosynthesis (R_rxn13782)
   => proteinsynth  (cytosol)
   Genes: (Ochrobactrum_A_rhizosphaerae_MAG_01__testmultiplegenomes.RAST.CDS.1202 and Ochrobactrum_A_rhizosphaerae_MAG_01__testmultiplegenomes.RAST.CDS.3532 and Ochrobactrum_A_rhizosphaerae_MAG_01__testmultiplegenomes.RAST.CDS.612 and (Ochrobactrum_A_rhizosphaerae_MAG_01__testmultiplegenomes.RAST.CDS.3162 or Ochrobactrum_A_rhizosphaerae_MAG_01__testmultiplegenomes.RAST.CDS.114) and (Ochrobactrum_A_rhizosphaerae_MAG_01__testmultiplegenomes.RAST.CDS.3534 or Ochrobactrum_A_rhizosphaerae_MAG_01__testmultiplegenomes.RAST.CDS.437) and Ochrobactrum_A_rhizosphaerae_MAG_01__testmultiplegenomes.RAST.CDS.3024 and Ochrobactrum_A_rhizosphaerae_MAG_01__testmultiplegenomes.RAST.CDS.3531 and Ochrobactrum_A_rhizosphaerae_MAG_01__testmultiplegenomes.RAST.CDS.2367 and Ochrobactrum_A_rhizosphaerae_MAG_01__testmultiplegenomes.RAST.CDS.2273 and Ochrobactrum_A_rhizosphaerae_MAG_01__testmultiplegenomes.RAST.CDS.3533 and Ochrobactrum_A_rhizosphaerae_MAG_01__testmultiplegenomes.RAST.CDS.1493 and Ochrobactrum_A_rhizosphaerae_MAG_01__testmultiplegenomes.RAST.CDS.2368 and Ochrobactrum_A_rhizosphaerae_MAG_01__testmultiplegenomes.RAST.CDS.500 and Ochrobactrum_A_rhizosphaerae_MAG_01__testmultiplegenomes.RAST.CDS.4083 and Ochrobactrum_A_rhizosphaerae_MAG_01__testmultiplegenomes.RAST.CDS.3688 and Ochrobactrum_A_rhizosphaerae_MAG_01__testmultiplegenomes.RAST.CDS.2294 and Ochrobactrum_A_rhizosphaerae_MAG_01__testmultiplegenomes.RAST.CDS.116 and Ochrobactrum_A_rhizosphaerae_MAG_01__testmultiplegenomes.RAST.CDS.3485 and Ochrobactrum_A_rhizosphaerae_MAG_01__testmultiplegenomes.RAST.CDS.2821 and Ochrobactrum_A_rhizosphaerae_MAG_01__testmultiplegenomes.RAST.CDS.112 and Ochrobactrum_A_rhizosphaerae_MAG_01__testmultiplegenomes.RAST.CDS.2413 and Ochrobactrum_A_rhizosphaerae_MAG_01__testmultiplegenomes.RAST.CDS.3052 and Ochrobactrum_A_rhizosphaerae_MAG_01__testmultiplegenomes.RAST.CDS.2799 and Ochrobactrum_A_rhizosphaerae_MAG_01__testmultiplegenomes.RAST.CDS.2820 and Ochrobactrum_A_rhizosphaerae_MAG_01__testmultiplegenomes.RAST.CDS.2320 and Ochrobactrum_A_rhizosphaerae_MAG_01__testmultiplegenomes.RAST.CDS.3147 and (Ochrobactrum_A_rhizosphaerae_MAG_01__testmultiplegenomes.RAST.CDS.4092 or Ochrobactrum_A_rhizosphaerae_MAG_01__testmultiplegenomes.RAST.CDS.540) and Ochrobactrum_A_rhizosphaerae_MAG_01__testmultiplegenomes.RAST.CDS.1686 and Ochrobactrum_A_rhizosphaerae_MAG_01__testmultiplegenomes.RAST.CDS.401 and Ochrobactrum_A_rhizosphaerae_MAG_01__testmultiplegenomes.RAST.CDS.2667 and Ochrobactrum_A_rhizosphaerae_MAG_01__testmultiplegenomes.RAST.CDS.3022 and Ochrobactrum_A_rhizosphaerae_MAG_01__testmultiplegenomes.RAST.CDS.402 and Ochrobactrum_A_rhizosphaerae_MAG_01__testmultiplegenomes.RAST.CDS.834 and Ochrobactrum_A_rhizosphaerae_MAG_01__testmultiplegenomes.RAST.CDS.782 and Ochrobactrum_A_rhizosphaerae_MAG_01__testmultiplegenomes.RAST.CDS.833 and Ochrobactrum_A_rhizosphaerae_MAG_01__testmultiplegenomes.RAST.CDS.1462 and Ochrobactrum_A_rhizosphaerae_MAG_01__testmultiplegenomes.RAST.CDS.1219 and Ochrobactrum_A_rhizosphaerae_MAG_01__testmultiplegenomes.RAST.CDS.1671 and Ochrobactrum_A_rhizosphaerae_MAG_01__testmultiplegenomes.RAST.CDS.3125 and (Ochrobactrum_A_rhizosphaerae_MAG_01__testmultiplegenomes.RAST.CDS.2975 or Ochrobactrum_A_rhizosphaerae_MAG_01__testmultiplegenomes.RAST.CDS.466) and (Ochrobactrum_A_rhizosphaerae_MAG_01__testmultiplegenomes.RAST.CDS.113 or Ochrobactrum_A_rhizosphaerae_MAG_01__testmultiplegenomes.RAST.CDS.448) and Ochrobactrum_A_rhizosphaerae_MAG_01__testmultiplegenomes.RAST.CDS.2597 and Ochrobactrum_A_rhizosphaerae_MAG_01__testmultiplegenomes.RAST.CDS.2912 and Ochrobactrum_A_rhizosphaerae_MAG_01__testmultiplegenomes.RAST.CDS.2394 and (Ochrobactrum_A_rhizosphaerae_MAG_01__testmultiplegenomes.RAST.CDS.3735 or Ochrobactrum_A_rhizosphaerae_MAG_01__testmultiplegenomes.RAST.CDS.301) and Ochrobactrum_A_rhizosphaerae_MAG_01__testmultiplegenomes.RAST.CDS.2989 and Ochrobactrum_A_rhizosphaerae_MAG_01__testmultiplegenomes.RAST.CDS.740) or Ochrobactrum_A_rhizosphaerae_MAG_01__testmultiplegenomes.RAST.CDS.1803 or Ochrobactrum_A_rhizosphaerae_MAG_01__testmultiplegenomes.RAST.CDS.1291 or Ochrobactrum_A_rhizosphaerae_MAG_01__testmultiplegenomes.RAST.CDS.3484 or Ochrobactrum_A_rhizosphaerae_MAG_01__testmultiplegenomes.RAST.CDS.499

263. DNA replication (R_rxn13783)
   => dnarep  (cytosol)
   Genes: Ochrobactrum_A_rhizosphaerae_MAG_01__testmultiplegenomes.RAST.CDS.845 or ((Ochrobactrum_A_rhizosphaerae_MAG_01__testmultiplegenomes.RAST.CDS.2668 or Ochrobactrum_A_rhizosphaerae_MAG_01__testmultiplegenomes.RAST.CDS.42) and Ochrobactrum_A_rhizosphaerae_MAG_01__testmultiplegenomes.RAST.CDS.2417 and Ochrobactrum_A_rhizosphaerae_MAG_01__testmultiplegenomes.RAST.CDS.863 and Ochrobactrum_A_rhizosphaerae_MAG_01__testmultiplegenomes.RAST.CDS.2331 and Ochrobactrum_A_rhizosphaerae_MAG_01__testmultiplegenomes.RAST.CDS.3704 and (Ochrobactrum_A_rhizosphaerae_MAG_01__testmultiplegenomes.RAST.CDS.3878 or Ochrobactrum_A_rhizosphaerae_MAG_01__testmultiplegenomes.RAST.CDS.1933) and (Ochrobactrum_A_rhizosphaerae_MAG_01__testmultiplegenomes.RAST.CDS.2879 or Ochrobactrum_A_rhizosphaerae_MAG_01__testmultiplegenomes.RAST.CDS.2880) and Ochrobactrum_A_rhizosphaerae_MAG_01__testmultiplegenomes.RAST.CDS.2505 and Ochrobactrum_A_rhizosphaerae_MAG_01__testmultiplegenomes.RAST.CDS.1932 and Ochrobactrum_A_rhizosphaerae_MAG_01__testmultiplegenomes.RAST.CDS.4088 and Ochrobactrum_A_rhizosphaerae_MAG_01__testmultiplegenomes.RAST.CDS.4087 and Ochrobactrum_A_rhizosphaerae_MAG_01__testmultiplegenomes.RAST.CDS.790 and Ochrobactrum_A_rhizosphaerae_MAG_01__testmultiplegenomes.RAST.CDS.4015) or Ochrobactrum_A_rhizosphaerae_MAG_01__testmultiplegenomes.RAST.CDS.3066 or Ochrobactrum_A_rhizosphaerae_MAG_01__testmultiplegenomes.RAST.CDS.3958

264. RNA transcription (R_rxn13784)
   => rnatrans  (cytosol)
   Genes: Ochrobactrum_A_rhizosphaerae_MAG_01__testmultiplegenomes.RAST.CDS.3957 and Ochrobactrum_A_rhizosphaerae_MAG_01__testmultiplegenomes.RAST.CDS.1203 and (Ochrobactrum_A_rhizosphaerae_MAG_01__testmultiplegenomes.RAST.CDS.123 or Ochrobactrum_A_rhizosphaerae_MAG_01__testmultiplegenomes.RAST.CDS.241 or Ochrobactrum_A_rhizosphaerae_MAG_01__testmultiplegenomes.RAST.CDS.265 or Ochrobactrum_A_rhizosphaerae_MAG_01__testmultiplegenomes.RAST.CDS.111 or Ochrobactrum_A_rhizosphaerae_MAG_01__testmultiplegenomes.RAST.CDS.325) and Ochrobactrum_A_rhizosphaerae_MAG_01__testmultiplegenomes.RAST.CDS.3003 and Ochrobactrum_A_rhizosphaerae_MAG_01__testmultiplegenomes.RAST.CDS.3038 and (Ochrobactrum_A_rhizosphaerae_MAG_01__testmultiplegenomes.RAST.CDS.115 or Ochrobactrum_A_rhizosphaerae_MAG_01__testmultiplegenomes.RAST.CDS.400) and (Ochrobactrum_A_rhizosphaerae_MAG_01__testmultiplegenomes.RAST.CDS.111 or Ochrobactrum_A_rhizosphaerae_MAG_01__testmultiplegenomes.RAST.CDS.325 or Ochrobactrum_A_rhizosphaerae_MAG_01__testmultiplegenomes.RAST.CDS.123 or Ochrobactrum_A_rhizosphaerae_MAG_01__testmultiplegenomes.RAST.CDS.265 or Ochrobactrum_A_rhizosphaerae_MAG_01__testmultiplegenomes.RAST.CDS.241)

265. cyclic bis3 5diguanylate 3 guanylylhydrolase (R_rxn14146), EC 3.1.4.52
   H2O + cdiGMP <=> H+ + 5'-Phosphoguanylyl(3'->5')guanosine  (cytosol)
   Genes: Ochrobactrum_A_rhizosphaerae_MAG_01__testmultiplegenomes.RAST.CDS.490

266. hydrogen ferredoxin oxidoreductase (R_rxn05759), EC 1.12.7.2, 1.12.99.-
   2 H+ + 2 Reduced ferredoxin <=> Hydrogen + 2 Oxidized ferredoxin  (cytosol)
   Genes: Ochrobactrum_A_rhizosphaerae_MAG_01__testmultiplegenomes.RAST.CDS.739 or Ochrobactrum_A_rhizosphaerae_MAG_01__testmultiplegenomes.RAST.CDS.3966 or (Ochrobactrum_A_rhizosphaerae_MAG_01__testmultiplegenomes.RAST.CDS.61 or Ochrobactrum_A_rhizosphaerae_MAG_01__testmultiplegenomes.RAST.CDS.3961) or Ochrobactrum_A_rhizosphaerae_MAG_01__testmultiplegenomes.RAST.CDS.351

267. 3 indol 3 ylpyruvate ferredoxin oxidoreductase decarboxylating CoA indole acetylating (R_rxn07193), EC 1.2.7.8
   CoA + Oxidized ferredoxin + Indolepyruvate <=> CO2 + Reduced ferredoxin + S-2-(indol-3-yl)acetyl-CoA  (cytosol)
   Genes: Ochrobactrum_A_rhizosphaerae_MAG_01__testmultiplegenomes.RAST.CDS.1244 or Ochrobactrum_A_rhizosphaerae_MAG_01__testmultiplegenomes.RAST.CDS.1245

268. Ferredoxin NADP plus oxidoreductase (R_rxn05937), EC 1.18.1.2
   H+ + NADP+ + Reduced ferredoxin => NADPH + Oxidized ferredoxin  (cytosol)
   Genes: Ochrobactrum_A_rhizosphaerae_MAG_01__testmultiplegenomes.RAST.CDS.515 or Ochrobactrum_A_rhizosphaerae_MAG_01__testmultiplegenomes.RAST.CDS.3336

269. biotin carboxyl carrier protein carbon dioxide ligase ADP forming (R_rxn06672), EC 6.3.4.14
   ATP + Bicarbonate + Holocarboxylase (biotin covalent bound to Lys residue of apoC) => H+ + ADP + Phosphate + Apocarboxylase (Lys residue)  (cytosol)
   Genes: Ochrobactrum_A_rhizosphaerae_MAG_01__testmultiplegenomes.RAST.CDS.2288 and Ochrobactrum_A_rhizosphaerae_MAG_01__testmultiplegenomes.RAST.CDS.2289

270. Acetyl CoA carbon dioxide ligase ADP forming (R_rxn06673), EC 6.4.1.2
   Acetyl-CoA + Apocarboxylase (Lys residue) => Malonyl CoA + Holocarboxylase (biotin covalent bound to Lys residue of apoC)  (cytosol)
   Genes: Ochrobactrum_A_rhizosphaerae_MAG_01__testmultiplegenomes.RAST.CDS.901 and Ochrobactrum_A_rhizosphaerae_MAG_01__testmultiplegenomes.RAST.CDS.1506